Carbon metabolism - Bifidobacterium adolescentis BBMN23
KEGG pathway bado01200
Organism: Bifidobacterium adolescentis BBMN23 (Prokaryotes > Bacteria > Actinomycetota > Bifidobacterium)
The steps and any description are KEGG's general ones. This genome's genes are matched to them by orthology.
Only part of this genome's gene assignments is listed here.
Class: Pathway map

Pentose phosphate pathway (Pentose phosphate cycle) (module M00004, complete in this genome)
(1) beta-D-Glucose 6-phosphate => D-Glucono-1,5-lactone 6-phosphate. beta-D-Glucose 6-phosphate + NADP+ <=> D-Glucono-1,5-lactone 6-phosphate + NADPH + H+ (R02736, EC 1.1.1.363, 1.1.1.49). Catalysed by glucose-6-phosphate 1-dehydrogenase: BBMN23_0693. Alternatively: beta-D-Glucose 6-phosphate + NAD+ <=> D-Glucono-1,5-lactone 6-phosphate + NADH + H+ (R10907, EC 1.1.1.363). Catalysed by glucose-6-phosphate 1-dehydrogenase: BBMN23_0693.
(2) D-Glucono-1,5-lactone 6-phosphate => 6-Phospho-D-gluconate. D-Glucono-1,5-lactone 6-phosphate + H2O <=> 6-Phospho-D-gluconate (R02035, EC 3.1.1.31). Catalysed by 6-phosphogluconolactonase: BBMN23_0691.
(3) 6-Phospho-D-gluconate => D-Ribulose 5-phosphate. 6-Phospho-D-gluconate + NADP+ <=> D-Ribulose 5-phosphate + CO2 + NADPH + H+ (R01528, EC 1.1.1.44). Catalysed by 6-phosphogluconate dehydrogenase: BBMN23_0221, BBMN23_0690. Alternatively: 6-Phospho-D-gluconate + NAD+ <=> D-Ribulose 5-phosphate + CO2 + NADH + H+ (R10221, EC 1.1.1.343). Catalysed by 6-phosphogluconate dehydrogenase: BBMN23_0221, BBMN23_0690.
(4) D-Ribulose 5-phosphate <=> D-Xylulose 5-phosphate (R01529, EC 5.1.3.1). Catalysed by ribulose-phosphate 3-epimerase: BBMN23_0920.
(5) From the product of step 3: D-Ribulose 5-phosphate <=> D-Ribose 5-phosphate. D-Ribose 5-phosphate <=> D-Ribulose 5-phosphate (R01056, EC 5.3.1.6). Catalysed by ribose 5-phosphate isomerase A: BBMN23_0391.
(6) D-Ribose 5-phosphate + D-Xylulose 5-phosphate <=> Sedoheptulose 7-phosphate + D-Glyceraldehyde 3-phosphate. Sedoheptulose 7-phosphate + D-Glyceraldehyde 3-phosphate <=> D-Ribose 5-phosphate + D-Xylulose 5-phosphate (R01641, EC 2.2.1.1). Catalysed by transketolase: BBMN23_0960.
(7) Sedoheptulose 7-phosphate + D-Glyceraldehyde 3-phosphate <=> D-Erythrose 4-phosphate + D-Fructose 6-phosphate (R08575, EC 2.2.1.2). Catalysed by transaldolase: BBMN23_0961.
(8) D-Erythrose 4-phosphate + D-Xylulose 5-phosphate <=> D-Fructose 6-phosphate + D-Glyceraldehyde 3-phosphate. D-Fructose 6-phosphate + D-Glyceraldehyde 3-phosphate <=> D-Erythrose 4-phosphate + D-Xylulose 5-phosphate (R01067, EC 2.2.1.1). Catalysed by transketolase: BBMN23_0960.
(9) D-Fructose 6-phosphate <=> alpha-D-Glucose 6-phosphate. alpha-D-Glucose 6-phosphate <=> D-Fructose 6-phosphate (R13199, EC 5.3.1.9). Catalysed by glucose-6-phosphate isomerase: BBMN23_0259.
(10) alpha-D-Glucose 6-phosphate <=> beta-D-Glucose 6-phosphate (R02739, EC 5.3.1.9). Catalysed by glucose-6-phosphate isomerase: BBMN23_0259.

Glycolysis, core module involving three-carbon compounds (module M00002, complete in this genome)
(1) Glycerone phosphate <=> D-Glyceraldehyde 3-phosphate. D-Glyceraldehyde 3-phosphate <=> Glycerone phosphate (R01015, EC 5.3.1.1). Catalysed by triosephosphate isomerase (TIM): BBMN23_0965.
(2) D-Glyceraldehyde 3-phosphate <=> 3-Phospho-D-glyceroyl phosphate. D-Glyceraldehyde 3-phosphate + Orthophosphate + NAD+ <=> 3-Phospho-D-glyceroyl phosphate + NADH + H+ (R01061, EC 1.2.1.12). Catalysed by glyceraldehyde 3-phosphate dehydrogenase (phosphorylating): BBMN23_1223.
(3) 3-Phospho-D-glyceroyl phosphate <=> 3-Phospho-D-glycerate. ATP + 3-Phospho-D-glycerate <=> ADP + 3-Phospho-D-glyceroyl phosphate (R01512, EC 2.7.2.3). Catalysed by phosphoglycerate kinase: BBMN23_0966.
(4) 3-Phospho-D-glycerate <=> 2-Phospho-D-glycerate. 2-Phospho-D-glycerate <=> 3-Phospho-D-glycerate (R01518, EC 5.4.2.11). Catalysed by 2,3-bisphosphoglycerate-dependent phosphoglycerate mutase: BBMN23_0408, BBMN23_1003.
(5) 2-Phospho-D-glycerate <=> Phosphoenolpyruvate. 2-Phospho-D-glycerate <=> Phosphoenolpyruvate + H2O (R00658, EC 4.2.1.11). Catalysed by enolase 1/2/3: BBMN23_0708.
(6) Phosphoenolpyruvate => Pyruvate. ATP + Pyruvate <=> ADP + Phosphoenolpyruvate (R00200, EC 2.7.1.40). Catalysed by pyruvate kinase: BBMN23_0741.

Serine biosynthesis, glycerate-3P => serine (module M00020, complete in this genome)
(1) 3-Phospho-D-glycerate => 3-Phosphonooxypyruvate. 3-Phospho-D-glycerate + NAD+ <=> 3-Phosphonooxypyruvate + NADH + H+ (R01513, EC 1.1.1.95). Catalysed by D-3-phosphoglycerate dehydrogenase / 2-oxoglutarate reductase: BBMN23_1257.
(2) 3-Phosphonooxypyruvate => O-Phospho-L-serine. O-Phospho-L-serine + 2-Oxoglutarate <=> 3-Phosphonooxypyruvate + L-Glutamate (R04173, EC 2.6.1.52). Catalysed by phosphoserine aminotransferase: BBMN23_0414.
(3) O-Phospho-L-serine => L-Serine. O-Phospho-L-serine + H2O <=> L-Serine + Orthophosphate (R00582, EC 3.1.3.3). Catalysed by phosphoserine phosphatase: BBMN23_0590.

Citrate cycle, first carbon oxidation, oxaloacetate => 2-oxoglutarate (module M00010, complete in this genome)
(1) Oxaloacetate + Acetyl-CoA <=> Citrate. Citrate + CoA <=> Acetyl-CoA + H2O + Oxaloacetate (R00351, EC 2.3.3.1). Catalysed by citrate synthase: BBMN23_0500.
(2) Citrate => Isocitrate. Citrate <=> cis-Aconitate + H2O (R01325, EC 4.2.1.3). Catalysed by aconitate hydratase: BBMN23_1194. Then: Isocitrate <=> cis-Aconitate + H2O (R01900, EC 4.2.1.3). Catalysed by aconitate hydratase: BBMN23_1194. Alternatively: Citrate <=> Isocitrate (R01324, EC 4.2.1.3). Catalysed by aconitate hydratase: BBMN23_1194.
(3) Isocitrate => 2-Oxoglutarate. Isocitrate + NADP+ <=> Oxalosuccinate + NADPH + H+ (R01899, EC 1.1.1.42). Catalysed by isocitrate dehydrogenase: BBMN23_0903. Then: Oxalosuccinate <=> 2-Oxoglutarate + CO2 (R00268, EC 1.1.1.42). Catalysed by isocitrate dehydrogenase: BBMN23_0903. Alternatively: Isocitrate + NADP+ <=> 2-Oxoglutarate + CO2 + NADPH + H+ (R00267, EC 1.1.1.42). Catalysed by isocitrate dehydrogenase: BBMN23_0903.

Phosphate acetyltransferase-acetate kinase pathway, acetyl-CoA => acetate (module M00579, complete in this genome)
(1) Acetyl-CoA <=> Acetyl phosphate. Acetyl-CoA + Orthophosphate <=> CoA + Acetyl phosphate (R00230, EC 2.3.1.8). Catalysed by phosphate acetyltransferase: BBMN23_0807.
(2) Acetyl phosphate <=> Acetate. ATP + Acetate <=> ADP + Acetyl phosphate (R00315, EC 2.7.2.1). Catalysed by acetate kinase: BBMN23_0808.

Reductive pentose phosphate cycle (Calvin cycle) (module M00165, partly present)
(1) CO2 + D-Ribulose 1,5-bisphosphate => 3-Phospho-D-glycerate. Reaction R00024.
(2) 3-Phospho-D-glycerate <=> 3-Phospho-D-glyceroyl phosphate. Reaction R01512 (BBMN23_0966), as in step 3 of module M00002.
(3) 3-Phospho-D-glyceroyl phosphate <=> D-Glyceraldehyde 3-phosphate. Reaction R01061 (BBMN23_1223), as in step 2 of module M00002.
(4) D-Glyceraldehyde 3-phosphate <=> Glycerone phosphate. Reaction R01015 (BBMN23_0965), as in step 1 of module M00002.
(5) D-Glyceraldehyde 3-phosphate + Glycerone phosphate <=> D-Fructose 1,6-bisphosphate. D-Fructose 1,6-bisphosphate <=> Glycerone phosphate + D-Glyceraldehyde 3-phosphate (R01068, EC 4.1.2.13). Catalysed by fructose-bisphosphate aldolase, class II: BBMN23_0057.
(6) D-Fructose 1,6-bisphosphate => D-Fructose 6-phosphate. Reaction R00762.
(7) D-Fructose 6-phosphate + D-Glyceraldehyde 3-phosphate <=> D-Erythrose 4-phosphate + D-Xylulose 5-phosphate. Reaction R01067 (BBMN23_0960), as in step 8 of module M00004.
(8) D-Erythrose 4-phosphate + Glycerone phosphate => Sedoheptulose 1,7-bisphosphate. Sedoheptulose 1,7-bisphosphate <=> Glycerone phosphate + D-Erythrose 4-phosphate (R01829, EC 4.1.2.13). Catalysed by fructose-bisphosphate aldolase, class II: BBMN23_0057.
(9) From the product of step 7: D-Erythrose 4-phosphate + D-Fructose 6-phosphate <=> Sedoheptulose 7-phosphate + D-Glyceraldehyde 3-phosphate. Reaction R08575 (BBMN23_0961), as in step 7 of module M00004.
(10) From the product of step 8: Sedoheptulose 1,7-bisphosphate => Sedoheptulose 7-phosphate. Reaction R01845.
(11) Sedoheptulose 7-phosphate + D-Glyceraldehyde 3-phosphate <=> D-Ribose 5-phosphate + D-Xylulose 5-phosphate. Reaction R01641 (BBMN23_0960), as in step 6 of module M00004.
(12) D-Ribose 5-phosphate <=> D-Ribulose 5-phosphate. Reaction R01056 (BBMN23_0391), as in step 5 of module M00004.
(13) From the product of step 11: D-Xylulose 5-phosphate <=> D-Ribulose 5-phosphate. Reaction R01529 (BBMN23_0920), as in step 4 of module M00004.
(14) D-Ribulose 5-phosphate => D-Ribulose 1,5-bisphosphate. Reaction R01523.

Further reactions
* Acetyl-CoA => Malonyl-CoA. ATP + Acetyl-CoA + HCO3- <=> ADP + Orthophosphate + Malonyl-CoA (R00742, EC 6.4.1.2). Catalysed by acetyl-CoA/propionyl-CoA/long-chain acyl-CoA carboxylase, biotin carboxylase, biotin carboxyl carrier protein: BBMN23_0073, BBMN23_0282.
* Propanoyl-CoA => (S)-Methylmalonyl-CoA. ATP + Propanoyl-CoA + HCO3- <=> ADP + Orthophosphate + (S)-Methylmalonyl-CoA (R01859, EC 6.4.1.3). Catalysed by propionyl-CoA carboxylase beta subunit: BBMN23_0283; acetyl-CoA/propionyl-CoA/long-chain acyl-CoA carboxylase, biotin carboxylase, biotin carboxyl carrier protein: BBMN23_0073, BBMN23_0282.
* Succinate <=> Fumarate. Quinone + Succinate <=> Hydroquinone + Fumarate (R02164, EC 1.3.5.1). Catalysed by succinate dehydrogenase flavoprotein subunit: BBMN23_0639; succinate dehydrogenase iron-sulfur subunit: BBMN23_0638.
* Phosphoenolpyruvate => Oxaloacetate. Orthophosphate + Oxaloacetate <=> H2O + Phosphoenolpyruvate + CO2 (R00345, EC 4.1.1.31). Catalysed by phosphoenolpyruvate carboxylase: BBMN23_0015.
* Succinate <=> Succinyl-CoA. ATP + Succinate + CoA <=> ADP + Orthophosphate + Succinyl-CoA (R00405, EC 6.2.1.5). Catalysed by succinyl-CoA synthetase alpha subunit: BBMN23_0936; succinyl-CoA synthetase beta subunit: BBMN23_0935.
* alpha-D-Glucose => alpha-D-Glucose 6-phosphate. Polyphosphate + alpha-D-Glucose <=> Polyphosphate + alpha-D-Glucose 6-phosphate (R02189, EC 2.7.1.63). Catalysed by polyphosphate glucokinase: BBMN23_1098.
* Glycine => L-Serine. 5,10-Methylenetetrahydrofolate + Glycine + H2O <=> Tetrahydrofolate + L-Serine (R00945, EC 2.1.2.1). Catalysed by glycine hydroxymethyltransferase: BBMN23_1028.
* Glycine => Ammonia. Glycine + Tetrahydrofolate + NAD+ <=> 5,10-Methylenetetrahydrofolate + Ammonia + CO2 + NADH + H+ (R01221, EC 1.4.1.27). Catalysed by dihydrolipoyl dehydrogenase: BBMN23_1084; glycine cleavage system H protein: BBMN23_1462.
* Formate + Tetrahydrofolate => 10-Formyltetrahydrofolate. Tetrahydrofolate + Formate + ATP <=> ADP + Orthophosphate + 10-Formyltetrahydrofolate (R00943, EC 6.3.4.3). Catalysed by formate--tetrahydrofolate ligase: BBMN23_0192.
* 10-Formyltetrahydrofolate => 5,10-Methenyltetrahydrofolate. 5,10-Methenyltetrahydrofolate + H2O <=> 10-Formyltetrahydrofolate + H+ (R01655, EC 3.5.4.9). Catalysed by methylenetetrahydrofolate dehydrogenase (NADP+) / methenyltetrahydrofolate cyclohydrolase: BBMN23_0736.
* 5,10-Methenyltetrahydrofolate => 5,10-Methylenetetrahydrofolate. 5,10-Methylenetetrahydrofolate + NADP+ <=> 5,10-Methenyltetrahydrofolate + NADPH (R01220, EC 1.5.1.5). Catalysed by methylenetetrahydrofolate dehydrogenase (NADP+) / methenyltetrahydrofolate cyclohydrolase: BBMN23_0736.
* 5,10-Methylenetetrahydrofolate => 5-Methyltetrahydrofolate. 5-Methyltetrahydrofolate + NAD+ <=> 5,10-Methylenetetrahydrofolate + NADH + H+ (R07168, EC 1.5.1.54). Catalysed by methylenetetrahydrofolate reductase (NADH): BBMN23_0884.
* Dihydrolipoylprotein => Lipoylprotein. Dihydrolipoylprotein + NAD+ <=> Lipoylprotein + NADH + H+ (R03815, EC 1.8.1.4). Catalysed by dihydrolipoyl dehydrogenase: BBMN23_1084.
* D-Ribose 5-phosphate <=> 5-Phospho-alpha-D-ribose 1-diphosphate. ATP + D-Ribose 5-phosphate <=> AMP + 5-Phospho-alpha-D-ribose 1-diphosphate (R01049, EC 2.7.6.1). Catalysed by ribose-phosphate pyrophosphokinase: BBMN23_1024, BBMN23_1637.
* (Z)-But-2-ene-1,2,3-tricarboxylate <=> (2S,3R)-3-Hydroxybutane-1,2,3-tricarboxylate. (2S,3R)-3-Hydroxybutane-1,2,3-tricarboxylate <=> (Z)-But-2-ene-1,2,3-tricarboxylate + H2O (R04425, EC 4.2.1.99). Catalysed by aconitate hydratase A / 2-methylisocitrate dehydratase: BBMN23_1194.
* Pyruvate => Acetyl-CoA. Pyruvate + CoA + NAD+ <=> Acetyl-CoA + CO2 + NADH + H+ (R00209, EC 1.2.1.104). Catalysed by dihydrolipoyl dehydrogenase: BBMN23_1084.
* 2-Oxoglutarate => Succinyl-CoA. 2-Oxoglutarate + CoA + NAD+ <=> Succinyl-CoA + CO2 + NADH + H+ (R08549, EC 1.2.1.105). Catalysed by dihydrolipoyl dehydrogenase: BBMN23_1084.
* alpha-D-Glucose 6-phosphate <=> beta-D-Fructose 6-phosphate (R02740, EC 5.3.1.9). Catalysed by glucose-6-phosphate isomerase: BBMN23_0259.
* L-Serine => Ammonia + Pyruvate. L-Serine <=> Pyruvate + Ammonia (R00220, EC 4.3.1.17, 4.3.1.19). Catalysed by L-serine dehydratase: BBMN23_0713; threonine dehydratase: BBMN23_1742.
* D-Gluconic acid => 6-Phospho-D-gluconate. ATP + D-Gluconic acid <=> ADP + 6-Phospho-D-gluconate (R01737, EC 2.7.1.12). Catalysed by gluconokinase: BBMN23_0223.

Modules complete in this genome
* Serine biosynthesis, glycerate-3P => serine (M00020)
* Citrate cycle, first carbon oxidation, oxaloacetate => 2-oxoglutarate (M00010)
* Glycolysis, core module involving three-carbon compounds (M00002)
* Pentose phosphate pathway (Pentose phosphate cycle) (M00004)
* PRPP biosynthesis, ribose-5P => PRPP (M00005)
* Pentose phosphate pathway, oxidative phase, glucose-6P => ribulose-5P (M00006)
* Pentose phosphate pathway, non-oxidative phase, fructose-6P => ribose-5P (M00007)
* Phosphate acetyltransferase-acetate kinase pathway, acetyl-CoA => acetate (M00579)
